beta-Alanine metabolism in Bordetella parapertussis Bpp5
Subsystem of KBase model GCF_000317935.1, a genome-scale metabolic model of Bordetella parapertussis Bpp5. It holds 6 reactions and 29 genes.
The model file names no subsystems; reactions are grouped by the subsystem or pathway that their identifiers have in BiGG, VMH, KEGG or MetaCyc, so a group may be only a fragment of its pathway.

reaction | equation | compartment | EC | gene rule | PMID
3-Oxopropanoate:NAD+ oxidoreductase (decarboxylating, CoA-acetylating) | NAD + CoA + 3-Oxopropanoate <=> NADH + CO2 + Acetyl-CoA | cytosol | 1.2.1.18, 1.2.1.27 | BN117_2671 and BN117_3245 and BN117_0814 | -
L-Alanine:3-oxopropanoate aminotransferase | L-Alanine + 3-Oxopropanoate <=> Pyruvate + beta-Alanine | cytosol | 2.6.1.18 | BN117_0815 | -
3-aminopropanal:NAD+ oxidoreductase | NADH + 2 H+ + beta-Alanine <=> H2O + NAD + 3-Aminopropanal | cytosol | 1.2.1.-, 1.2.1.19, 1.2.1.3 | BN117_1752 and BN117_2303 | -
(R)-Pantoate:beta-alanine ligase (AMP-forming) | ATP + beta-Alanine + Pantoate => PPi + AMP + 2 H+ + PAN | cytosol | 6.3.2.1 | BN117_4039 | -
3-Hydroxypropionyl-CoA hydro-lyase | 3-Hydroxypropanoyl-CoA <=> H2O + Acrylyl-CoA | cytosol | 4.2.1.116, 4.2.1.17 | BN117_2139 and BN117_3750 and BN117_4351 and BN117_4016 and BN117_0806 and BN117_3862 and BN117_4189 and BN117_4188 and BN117_1030 and BN117_0589 and BN117_1258 and BN117_0358 and BN117_0708 and BN117_0720 and BN117_0622 and BN117_2162 and BN117_0619 and BN117_1495 and BN117_1151 and BN117_4178 and BN117_4214 | -
L-aspartate 1-carboxy-lyase (beta-alanine-forming) | L-Aspartate + H+ => CO2 + beta-Alanine | cytosol | 4.1.1.11, 4.1.1.15 | BN117_2964 | -

Genes: BN117_2671, BN117_3245, BN117_0814, BN117_0815, BN117_2139, BN117_3750, BN117_4351, BN117_4016, BN117_0806, BN117_3862, BN117_4189, BN117_4188, BN117_1030, BN117_0589, BN117_1258, BN117_0358, BN117_0708, BN117_0720, BN117_0622, BN117_2162, BN117_0619, BN117_1495, BN117_1151, BN117_4178, BN117_4214, BN117_2964, BN117_1752, BN117_2303, BN117_4039